One subsystem of Nocardia farcinica IFM 10152 SEED model (ModelSEED/ProjectNotebooks), a genome-scale metabolic model of Nocardia farcinica IFM 10152: 5 reactions and 6 genes.

- Glyceraldehyde3-phosphate + Sedoheptulose7-phosphate ⇌ ribose-5-phosphate + D-Xylulose5-phosphate in the cytosol. Sedoheptulose-7-phosphate:D-glyceraldehyde-3-phosphate (EC 2.2.1.1), encoded by (peg.3161 and peg.3162) or (peg.3487).
- D-fructose-6-phosphate + Glyceraldehyde3-phosphate ⇌ D-Xylulose5-phosphate + D-Erythrose4-phosphate in the cytosol. D-Fructose 6-phosphate:D-glyceraldehyde-3-phosphate glycolaldehyde (EC 2.2.1.1), encoded by (peg.3161 and peg.3162) or (peg.3487).
- D-Ribulose5-phosphate ⇌ D-Xylulose5-phosphate in the cytosol. D-Ribulose-5-phosphate 3-epimerase (EC 5.1.3.1), encoded by peg.3516.
- Glyceraldehyde3-phosphate + Sedoheptulose7-phosphate ⇌ D-fructose-6-phosphate + D-Erythrose4-phosphate in the cytosol. Sedoheptulose-7-phosphate:D-glyceraldehyde-3-phosphate (EC 2.2.1.2), encoded by peg.3488.
- NADP + beta-D-Glucose 6-phosphate ⇌ NADPH + H+ + 6-phospho-D-glucono-1-5-lactone in the cytosol. beta-D-Glucose-6-phosphate:NADP+ 1-oxoreductase (EC 1.1.1.49), encoded by peg.3489.

Subsystem: Pentose phosphate pathway